EMBL GEMs Peptostreptococcus anaerobius VPI 4330 DSM 2949: Membrane Lipid Metabolism
Organism: Peptostreptococcus anaerobius VPI 4330 DSM 2949
19 reactions and 10 genes.
The model file names no subsystems; reactions are grouped by the subsystem or pathway that their identifiers have in BiGG, VMH, KEGG or MetaCyc, so a group may be only a fragment of its pathway.

1. Acetyl-CoA acyltransferase (hexadecanoyl-CoA), (r) (ACACT8r)
   3-Oxooctadecanoyl-CoA + Coenzyme A <-> Acetyl-CoA + Palmitoyl-CoA (n-C16:0CoA)  (cytosol)

2. Acetyl-CoA carboxylase (ACCOAC), EC 6.4.1.2
   Acetyl-CoA + ATP + Bicarbonate -> ADP + H+ + Malonyl-CoA + Phosphate  (cytosol)
   Genes: WP_002844139.1 and WP_002844146.1 and WP_004167268.1 and WP_004167269.1

3. Malonyl-CoA-ACP transacylase (MCOATA), EC 2.3.1.86
   Acyl carrier protein + Malonyl-CoA <-> Coenzyme A + Malonyl-[acyl-carrier protein]  (cytosol)
   Genes: WP_004167276.1 or (WP_002843564.1 and WP_004167276.1)

4. Beta-ketoacyl-ACP synthase (KAS14), EC 2.3.1.86
   Acetyl-ACP + H+ + Malonyl-[acyl-carrier protein] -> Acyl carrier protein + Acetoacetyl-ACP + CO2  (cytosol)
   Genes: WP_002844134.1

5. Acetyl-CoA ACP transacylase (ACOATA), EC 2.3.1.86
   Acyl carrier protein + Acetyl-CoA <-> Acetyl-ACP + Coenzyme A  (cytosol)
   Genes: WP_002844134.1 or (WP_002843564.1 and WP_004167273.1)

6. Beta-ketoacyl-ACP synthase (2) (KAS15), EC 2.3.1.180
   Acetyl-CoA + H+ + Malonyl-[acyl-carrier protein] -> Acetoacetyl-ACP + CO2 + Coenzyme A  (cytosol)
   Genes: WP_002844134.1 or WP_004167273.1

7. Malonyl-ACP decarboxylase (MACPD), EC 4.1.1.87
   H+ + Malonyl-[acyl-carrier protein] -> Acetyl-ACP + CO2  (cytosol)
   Genes: WP_002844134.1

8. Acyl-CoA dehydrogenase (hexadecanoyl-CoA) (ACOAD7f), EC 1.3.99.3
   Flavin adenine dinucleotide oxidized + Palmitoyl-CoA (n-C16:0CoA) <-> Flavin adenine dinucleotide reduced + Trans-Hexadec-2-enoyl-CoA  (cytosol)
   Genes: WP_002846145.1

9. Acyl-CoA dehydrogenase (butanoyl-CoA) (ACOAD1f), EC 1.3.99.3
   Butanoyl-CoA + Flavin adenine dinucleotide oxidized <-> Crotonoyl-CoA + Flavin adenine dinucleotide reduced  (cytosol)
   Genes: WP_002844919.1 or WP_002846145.1

10. Acyl-CoA dehydrogenase (hexanoyl-CoA) (ACOAD2f), EC 1.3.99.3
   Flavin adenine dinucleotide oxidized + Hexanoyl-CoA (n-C6:0CoA) <-> Flavin adenine dinucleotide reduced + Trans-Hex-2-enoyl-CoA  (cytosol)
   Genes: WP_002844919.1 or WP_002846145.1

11. Acyl-CoA dehydrogenase (decanoyl-CoA) (ACOAD4f), EC 1.3.99.3
   Decanoyl-CoA (n-C10:0CoA) + Flavin adenine dinucleotide oxidized <-> Trans-Dec-2-enoyl-CoA + Flavin adenine dinucleotide reduced  (cytosol)
   Genes: WP_002846145.1

12. Acyl-CoA dehydrogenase (tetradecanoyl-CoA) (ACOAD6f), EC 1.3.99.3
   Flavin adenine dinucleotide oxidized + Tetradecanoyl-CoA (n-C14:0CoA) <-> Flavin adenine dinucleotide reduced + Trans-Tetradec-2-enoyl-CoA  (cytosol)
   Genes: WP_002846145.1

13. 3-cis-2-trans-enoyl-CoA isomerase (CTECOAI6), EC 5.3.3.8
   Tetradecenoyl-CoA (n-C14:1CoA) <-> Trans-Tetradec-2-enoyl-CoA  (cytosol)

14. 3-hydroxyacyl-CoA dehydratase (3-hydroxytetradecanoyl-CoA) (ECOAH6), EC 4.2.1.74
   (S)-3-Hydroxytetradecanoyl-CoA <-> H2O + Trans-Tetradec-2-enoyl-CoA  (cytosol)

15. Acyl-CoA dehydrogenase (octadecanoyl-CoA) (ACOAD8f)
   Flavin adenine dinucleotide oxidized + Stearoyl-CoA (n-C18:0CoA) <-> Flavin adenine dinucleotide reduced + Trans-Octadec-2-enoyl-CoA  (cytosol)
   Genes: WP_002846145.1

16. 3-cis-2-trans-enoyl-CoA isomerase (CTECOAI8), EC 5.3.3.8
   Octadecenoyl-CoA (n-C18:1CoA) <-> Trans-Octadec-2-enoyl-CoA  (cytosol)

17. 3-hydroxyacyl-CoA dehydratase (3-hydroxyoctadecanoyl-CoA) (ECOAH8), EC 4.2.1.134
   (S)-3-Hydroxyoctadecanoyl-CoA <-> H2O + Trans-Octadec-2-enoyl-CoA  (cytosol)

18. 3-hydroxyacyl-CoA dehydrogenase (3-oxotetradecanoyl-CoA) (HACD6), EC 1.1.1.35
   3-Oxotetradecanoyl-CoA + H+ + Nicotinamide adenine dinucleotide - reduced <-> (S)-3-Hydroxytetradecanoyl-CoA + Nicotinamide adenine dinucleotide  (cytosol)

19. 3-hydroxyacyl-CoA dehydrogenase (3-oxooctadecanoyl-CoA), peroxisomal (HACD8), EC 1.1.1.35
   3-Oxooctadecanoyl-CoA + H+ + Nicotinamide adenine dinucleotide - reduced <-> (S)-3-Hydroxyoctadecanoyl-CoA + Nicotinamide adenine dinucleotide  (cytosol)

Genes: WP_002844139.1, WP_002844146.1, WP_004167268.1, WP_004167269.1, WP_002844919.1, WP_002846145.1, WP_002844134.1, WP_002843564.1, WP_004167273.1, WP_004167276.1